Pathway: Vitamin B6 metabolism - Ehrlichia chaffeensis West Paces
KEGG pathway echp00750
Organism: Ehrlichia chaffeensis West Paces (Prokaryotes > Bacteria > Alphaproteobacteria > Ehrlichia)
Derived from the reference map by orthology, which does not show that the pathway is active here.
Class: Metabolism > Metabolism of cofactors and vitamins

Reactions:
* 3-Amino-2-oxopropyl phosphate => Pyridoxine phosphate. 3-Amino-2-oxopropyl phosphate + 1-Deoxy-D-xylulose 5-phosphate <=> Pyridoxine phosphate + Orthophosphate + 2 H2O (R05838, EC 2.6.99.2). Catalysed by pyridoxine 5-phosphate synthase: pdxJ (ECHWP_0711).
* Pyridoxine phosphate => Pyridoxal phosphate. Pyridoxine phosphate + Oxygen <=> Hydrogen peroxide + Pyridoxal phosphate (R00278, EC 1.4.3.5). Catalysed by pyridoxamine 5'-phosphate oxidase: pdxH (ECHWP_0818).
* Pyridoxine <=> Pyridoxal. Pyridoxine + Oxygen <=> Pyridoxal + Hydrogen peroxide (R01711, EC 1.4.3.5). Catalysed by pyridoxamine 5'-phosphate oxidase: pdxH.
* Pyridoxamine phosphate => Pyridoxal phosphate. Pyridoxamine phosphate + H2O + Oxygen <=> Pyridoxal phosphate + Ammonia + Hydrogen peroxide (R00277, EC 1.4.3.5). Catalysed by pyridoxamine 5'-phosphate oxidase: pdxH.
* Pyridoxamine <=> Pyridoxal. Pyridoxamine + H2O + Oxygen <=> Pyridoxal + Ammonia + Hydrogen peroxide (R01710, EC 1.4.3.5). Catalysed by pyridoxamine 5'-phosphate oxidase: pdxH.
